Metabolic pathways - Myroides profundi (part 3 of 6)
KEGG pathway mpw01100
Organism: Myroides profundi (Prokaryotes > Bacteria > Bacteroidota > Myroides)
Derived from the reference map by orthology, which does not show that the pathway is active here.

[KDO2-lipid A biosynthesis, Raetz pathway, LpxL-LpxM type (module M00060, partly present)]
3. UDP-3-O-(3-hydroxytetradecanoyl)-D-glucosamine <=> UDP-2,3-bis(3-hydroxytetradecanoyl)glucosamine. UDP-3-O-(3-hydroxytetradecanoyl)-D-glucosamine + (3R)-3-Hydroxytetradecanoyl-[acyl-carrier protein] <=> UDP-2,3-bis(3-hydroxytetradecanoyl)glucosamine + Acyl-carrier protein (R04550, EC 2.3.1.191). Catalysed by UDP-3-O-[3-hydroxymyristoyl] glucosamine N-acyltransferase: MPR_1718, MPR_1722, MPR_2418.
4. UDP-2,3-bis(3-hydroxytetradecanoyl)glucosamine <=> Lipid X. UDP-2,3-bis(3-hydroxytetradecanoyl)glucosamine + H2O <=> UMP + Lipid X (R04549, EC 3.6.1.54). Catalysed by UDP-2,3-diacylglucosamine hydrolase: MPR_0250.
5. UDP-2,3-bis(3-hydroxytetradecanoyl)glucosamine + Lipid X <=> Lipid A disaccharide. UDP-2,3-bis(3-hydroxytetradecanoyl)glucosamine + Lipid X <=> UDP + Lipid A disaccharide (R04606, EC 2.4.1.182). Catalysed by lipid-A-disaccharide synthase: MPR_0373.
6. Lipid A disaccharide <=> 2,3,2'3'-Tetrakis(3-hydroxytetradecanoyl)-D-glucosaminyl-1,6-beta-D-glucosamine 1,4'-bisphosphate. ATP + Lipid A disaccharide <=> ADP + 2,3,2'3'-Tetrakis(3-hydroxytetradecanoyl)-D-glucosaminyl-1,6-beta-D-glucosamine 1,4'-bisphosphate (R04657, EC 2.7.1.130). Catalysed by tetraacyldisaccharide 4'-kinase: MPR_0990.
7. 2,3,2'3'-Tetrakis(3-hydroxytetradecanoyl)-D-glucosaminyl-1,6-beta-D-glucosamine 1,4'-bisphosphate <=> 3-Deoxy-D-manno-octulosonyl-lipid IV(A). 2,3,2'3'-Tetrakis(3-hydroxytetradecanoyl)-D-glucosaminyl-1,6-beta-D-glucosamine 1,4'-bisphosphate + CMP-3-deoxy-D-manno-octulosonate <=> 3-Deoxy-D-manno-octulosonyl-lipid IV(A) + CMP (R04658, EC 2.4.99.12). Catalysed by 3-deoxy-D-manno-octulosonic-acid transferase: MPR_0607.
8. 3-Deoxy-D-manno-octulosonyl-lipid IV(A) <=> KDO2-lipid IVA. 3-Deoxy-D-manno-octulosonyl-lipid IV(A) + CMP-3-deoxy-D-manno-octulosonate <=> KDO2-lipid IVA + CMP (R05074, EC 2.4.99.13). Catalysed by 3-deoxy-D-manno-octulosonic-acid transferase: MPR_0607.
9. KDO2-lipid IVA <=> Lauroyl-KDO2-lipid IV(A). Dodecanoyl-[acyl-carrier protein] + KDO2-lipid IVA <=> Lauroyl-KDO2-lipid IV(A) + Acyl-carrier protein (R05146, EC 2.3.1.241). Catalysed by Kdo2-lipid IVA lauroyltransferase/acyltransferase: MPR_1822, MPR_2511.
10. Lauroyl-KDO2-lipid IV(A) <=> KDO2-lipid A. Reaction R05075. No gene is listed for this step.

[Glycolysis (Embden-Meyerhof pathway), glucose => pyruvate (module M00001, partly present)]
1. alpha-D-Glucose <=> alpha-D-Glucose 6-phosphate. Reaction R01786 or R02189 or R09085. No gene is listed for this step.
2. alpha-D-Glucose 6-phosphate <=> D-Fructose 6-phosphate (R13199, EC 5.3.1.9). Catalysed by glucose-6-phosphate isomerase: MPR_0178.
3. D-Fructose 6-phosphate <=> D-Fructose 1,6-bisphosphate. ATP + D-Fructose 6-phosphate <=> ADP + D-Fructose 1,6-bisphosphate (R00756, EC 2.7.1.11). Catalysed by 6-phosphofructokinase 1: MPR_1397.
4. D-Fructose 1,6-bisphosphate <=> Glycerone phosphate + D-Glyceraldehyde 3-phosphate. Reaction R01068 (MPR_0629), as in step 7 of module M00003.
5. Glycerone phosphate <=> D-Glyceraldehyde 3-phosphate. Reaction R01015 (MPR_2604), as in step 6 of module M00003.
6. D-Glyceraldehyde 3-phosphate <=> 3-Phospho-D-glyceroyl phosphate. Reaction R01061 (MPR_0909, MPR_1028, MPR_1398), as in step 5 of module M00003.
7. 3-Phospho-D-glyceroyl phosphate <=> 3-Phospho-D-glycerate. Reaction R01512 (MPR_0026), as in step 4 of module M00003.
8. 3-Phospho-D-glycerate <=> 2-Phospho-D-glycerate. Reaction R01518 (MPR_0431), as in step 3 of module M00003.
9. 2-Phospho-D-glycerate <=> Phosphoenolpyruvate. Reaction R00658 (MPR_3096), as in step 2 of module M00003.
10. Phosphoenolpyruvate <=> Pyruvate. ATP + Pyruvate <=> ADP + Phosphoenolpyruvate (R00200, EC 2.7.1.40). Catalysed by pyruvate kinase: MPR_3522.

[Lysine biosynthesis, succinyl-DAP pathway, aspartate => lysine (module M00016, partly present)]
1. L-Aspartate <=> 4-Phospho-L-aspartate. Reaction R00480 (MPR_0197, MPR_0752, MPR_0304, MPR_1490), as in step 1 of module M00526.
2. 4-Phospho-L-aspartate <=> L-Aspartate 4-semialdehyde. Reaction R02291 (MPR_0267), as in step 2 of module M00526.
3. L-Aspartate 4-semialdehyde <=> (2S,4S)-4-Hydroxy-2,3,4,5-tetrahydrodipicolinate. Reaction R10147 (MPR_2945), as in step 3 of module M00526.
4. (2S,4S)-4-Hydroxy-2,3,4,5-tetrahydrodipicolinate <=> 2,3,4,5-Tetrahydrodipicolinate. Reaction R04198 (MPR_0806), as in step 4 of module M00526. Alternatively: Reaction R04199 (MPR_0806), as in step 4 of module M00526.
5. 2,3,4,5-Tetrahydrodipicolinate <=> N-Succinyl-2-L-amino-6-oxoheptanedioate. Succinyl-CoA + 2,3,4,5-Tetrahydrodipicolinate + H2O <=> CoA + N-Succinyl-2-L-amino-6-oxoheptanedioate (R04365, EC 2.3.1.117). Catalysed by 2,3,4,5-tetrahydropyridine-2,6-dicarboxylate N-succinyltransferase: MPR_2720.
6. N-Succinyl-2-L-amino-6-oxoheptanedioate <=> N-Succinyl-LL-2,6-diaminoheptanedioate. N-Succinyl-LL-2,6-diaminoheptanedioate + 2-Oxoglutarate <=> N-Succinyl-2-L-amino-6-oxoheptanedioate + L-Glutamate (R04475, EC 2.6.1.17). Catalysed by acetylornithine/N-succinyldiaminopimelate aminotransferase: MPR_1130, MPR_3624.
7. N-Succinyl-LL-2,6-diaminoheptanedioate <=> LL-2,6-Diaminoheptanedioate. Reaction R02734. No gene is listed for this step.
8. LL-2,6-Diaminoheptanedioate <=> meso-2,6-Diaminoheptanedioate (R02735, EC 5.1.1.7). Catalysed by diaminopimelate epimerase: MPR_1030.
9. meso-2,6-Diaminoheptanedioate <=> L-Lysine. Reaction R00451 (MPR_0753), as in step 7 of module M00526.

[Riboflavin biosynthesis, plants and bacteria, GTP => riboflavin/FMN/FAD (module M00125, partly present)]
1. GTP <=> 2,5-Diamino-6-(5-phospho-D-ribosylamino)pyrimidin-4(3H)-one. GTP + 4 H2O <=> Formate + 2,5-Diamino-6-(5-phospho-D-ribosylamino)pyrimidin-4(3H)-one + 2 Orthophosphate (R00425, EC 3.5.4.25). Catalysed by 3,4-dihydroxy 2-butanone 4-phosphate synthase / GTP cyclohydrolase II: MPR_2693.
2. 2,5-Diamino-6-(5-phospho-D-ribosylamino)pyrimidin-4(3H)-one <=> 5-Amino-6-(5'-phosphoribosylamino)uracil. 2,5-Diamino-6-(5-phospho-D-ribosylamino)pyrimidin-4(3H)-one + H2O <=> 5-Amino-6-(5'-phosphoribosylamino)uracil + Ammonia (R03459, EC 3.5.4.26). Catalysed by diaminohydroxyphosphoribosylaminopyrimidine deaminase / 5-amino-6-(5-phosphoribosylamino)uracil reductase: MPR_2628.
3. 5-Amino-6-(5'-phosphoribosylamino)uracil <=> 5-Amino-6-(5'-phospho-D-ribitylamino)uracil. 5-Amino-6-(5'-phospho-D-ribitylamino)uracil + NADP+ <=> 5-Amino-6-(5'-phosphoribosylamino)uracil + NADPH + H+ (R03458, EC 1.1.1.193). Catalysed by diaminohydroxyphosphoribosylaminopyrimidine deaminase / 5-amino-6-(5-phosphoribosylamino)uracil reductase: MPR_2628.
4. 5-Amino-6-(5'-phospho-D-ribitylamino)uracil <=> 5-Amino-6-(1-D-ribitylamino)uracil. Reaction R07280. No gene is listed for this step.
5. New starting compound: D-Ribulose 5-phosphate <=> L-3,4-Dihydroxybutan-2-one 4-phosphate. D-Ribulose 5-phosphate <=> L-3,4-Dihydroxybutan-2-one 4-phosphate + Formate (R07281, EC 4.1.99.12). Catalysed by 3,4-dihydroxy 2-butanone 4-phosphate synthase: MPR_2018; 3,4-dihydroxy 2-butanone 4-phosphate synthase / GTP cyclohydrolase II: MPR_2693.
6. 5-Amino-6-(1-D-ribitylamino)uracil + L-3,4-Dihydroxybutan-2-one 4-phosphate <=> 6,7-Dimethyl-8-(D-ribityl)lumazine. 5-Amino-6-(1-D-ribitylamino)uracil + L-3,4-Dihydroxybutan-2-one 4-phosphate <=> 6,7-Dimethyl-8-(D-ribityl)lumazine + 2 H2O + Orthophosphate (R04457, EC 2.5.1.78). Catalysed by 6,7-dimethyl-8-ribityllumazine synthase: MPR_2997.
7. 6,7-Dimethyl-8-(D-ribityl)lumazine <=> Riboflavin. 2 6,7-Dimethyl-8-(D-ribityl)lumazine <=> Riboflavin + 5-Amino-6-(1-D-ribitylamino)uracil (R00066, EC 2.5.1.9). Catalysed by riboflavin synthase: MPR_0238.
8. Riboflavin <=> FMN. ATP + Riboflavin <=> ADP + FMN (R00549, EC 2.7.1.26). Catalysed by riboflavin kinase / FMN adenylyltransferase: MPR_0248.
9. FMN <=> FAD. ATP + FMN <=> Diphosphate + FAD (R00161, EC 2.7.7.2). Catalysed by riboflavin kinase / FMN adenylyltransferase: MPR_0248.

[Menaquinone biosynthesis, chorismate (+ polyprenyl-PP) => menaquinol (module M00116, partly present)]
1. Chorismate <=> Isochorismate (R01717, EC 5.4.4.2). Catalysed by isochorismate synthase: MPR_1832.
2. Isochorismate <=> 2-Succinyl-5-enolpyruvyl-6-hydroxy-3-cyclohexene-1-carboxylate. Isochorismate + 2-Oxoglutarate <=> 2-Succinyl-5-enolpyruvyl-6-hydroxy-3-cyclohexene-1-carboxylate + CO2 (R08165, EC 2.2.1.9). Catalysed by 2-succinyl-5-enolpyruvyl-6-hydroxy-3-cyclohexene-1-carboxylate synthase: MPR_2358.
3. 2-Succinyl-5-enolpyruvyl-6-hydroxy-3-cyclohexene-1-carboxylate <=> (1R,6R)-6-Hydroxy-2-succinylcyclohexa-2,4-diene-1-carboxylate. Reaction R08166. No gene is listed for this step.
4. (1R,6R)-6-Hydroxy-2-succinylcyclohexa-2,4-diene-1-carboxylate <=> 2-Succinylbenzoate. 2-Succinylbenzoate + H2O <=> (1R,6R)-6-Hydroxy-2-succinylcyclohexa-2,4-diene-1-carboxylate (R04031, EC 4.2.1.113). Catalysed by o-succinylbenzoate synthase: MPR_1795.
5. 2-Succinylbenzoate <=> 2-Succinylbenzoyl-CoA. ATP + 2-Succinylbenzoate + CoA <=> AMP + Diphosphate + 2-Succinylbenzoyl-CoA (R04030, EC 6.2.1.26). Catalysed by o-succinylbenzoate---CoA ligase: MPR_2791.
6. 2-Succinylbenzoyl-CoA <=> 1,4-Dihydroxy-2-naphthoyl-CoA. 2-Succinylbenzoyl-CoA <=> 1,4-Dihydroxy-2-naphthoyl-CoA + H2O (R07263, EC 4.1.3.36). Catalysed by naphthoate synthase: MPR_1799.
7. 1,4-Dihydroxy-2-naphthoyl-CoA <=> 1,4-Dihydroxy-2-naphthoate. 1,4-Dihydroxy-2-naphthoyl-CoA + H2O <=> 1,4-Dihydroxy-2-naphthoate + CoA (R07262, EC 3.1.2.28). Catalysed by 1,4-dihydroxy-2-naphthoyl-CoA hydrolase: MPR_1833.
8. 1,4-Dihydroxy-2-naphthoate + all-trans-Polyprenyl diphosphate <=> Demethylmenaquinol. all-trans-Polyprenyl diphosphate + 1,4-Dihydroxy-2-naphthoate <=> Demethylmenaquinol + Diphosphate + CO2 (R10757, EC 2.5.1.74). Catalysed by 1,4-dihydroxy-2-naphthoate polyprenyltransferase: MPR_1797.
9. Demethylmenaquinol <=> Menaquinol. Demethylmenaquinol + S-Adenosyl-L-methionine <=> Menaquinol + S-Adenosyl-L-homocysteine (R09736, EC 2.1.1.163). Catalysed by demethylmenaquinone methyltransferase / 2-methoxy-6-polyprenyl-1,4-benzoquinol methylase: MPR_0633.

[Methionine biosynthesis, aspartate => homoserine => methionine (module M00017, partly present)]
1. L-Aspartate <=> 4-Phospho-L-aspartate. Reaction R00480 (MPR_0197, MPR_0752, MPR_0304, MPR_1490), as in step 1 of module M00526.
2. 4-Phospho-L-aspartate <=> L-Aspartate 4-semialdehyde. Reaction R02291 (MPR_0267), as in step 2 of module M00526.
3. L-Aspartate 4-semialdehyde <=> L-Homoserine. Reaction R01773 (MPR_0304, MPR_1490), as in step 3 of module M00018. Alternatively: Reaction R01775 (MPR_0304, MPR_1490), as in step 3 of module M00018.
4. L-Homoserine <=> O-Succinyl-L-homoserine. Reaction R01777. No gene is listed for this step.
5. O-Succinyl-L-homoserine <=> L-Cystathionine. Reaction R03260. No gene is listed for this step.
6. From the product of step 3: L-Homoserine <=> O-Phospho-L-homoserine. Reaction R01771 (MPR_1491), as in step 4 of module M00018.
7. O-Phospho-L-homoserine <=> L-Cystathionine. Reaction R13363. No gene is listed for this step.
8. L-Cystathionine <=> L-Homocysteine. Reaction R01286. No gene is listed for this step.
9. L-Homocysteine <=> L-Methionine. 5-Methyltetrahydrofolate + L-Homocysteine <=> Tetrahydrofolate + L-Methionine (R00946, EC 2.1.1.13). Catalysed by 5-methyltetrahydrofolate--homocysteine methyltransferase: MPR_0302. Alternatively: 5-Methyltetrahydropteroyltri-L-glutamate + L-Homocysteine <=> Tetrahydropteroyltri-L-glutamate + L-Methionine (R04405, EC 2.1.1.14). Catalysed by 5-methyltetrahydropteroyltriglutamate--homocysteine methyltransferase: MPR_2711.

[Thiamine biosynthesis, prokaryotes, AIR (+ DXP/tyrosine) => TMP/TPP (module M00127, partly present)]
1. Sulfur-carrier protein <=> Adenylyl-[sulfur-carrier protein]. Reaction R07459. No gene is listed for this step.
2. Adenylyl-[sulfur-carrier protein] <=> Thiocarboxy-[sulfur-carrier protein]. Reaction R07461. No gene is listed for this step.
3. New starting compound: L-Tyrosine <=> Iminoglycine. L-Tyrosine + S-Adenosyl-L-methionine + Reduced acceptor <=> Iminoglycine + 4-Cresol + 5'-Deoxyadenosine + L-Methionine + Acceptor (R10246, EC 4.1.99.19). Catalysed by 2-iminoacetate synthase: MPR_3384.
4. 1-Deoxy-D-xylulose 5-phosphate + Iminoglycine + Thiocarboxy-[sulfur-carrier protein] <=> 2-[(2R,5Z)-2-Carboxy-4-methylthiazol-5(2H)-ylidene]ethyl phosphate. 1-Deoxy-D-xylulose 5-phosphate + Iminoglycine + Thiocarboxy-[sulfur-carrier protein] <=> 2-[(2R,5Z)-2-Carboxy-4-methylthiazol-5(2H)-ylidene]ethyl phosphate + Sulfur-carrier protein + 2 H2O (R10247, EC 2.8.1.10). Catalysed by thiazole synthase: MPR_3383.
5. 2-[(2R,5Z)-2-Carboxy-4-methylthiazol-5(2H)-ylidene]ethyl phosphate <=> 2-(2-Carboxy-4-methylthiazol-5-yl)ethyl phosphate. Reaction R09977. No gene is listed for this step.
6. New starting compound: Aminoimidazole ribotide <=> 4-Amino-2-methyl-5-(phosphooxymethyl)pyrimidine. Aminoimidazole ribotide + S-Adenosyl-L-methionine <=> 4-Amino-2-methyl-5-(phosphooxymethyl)pyrimidine + 5'-Deoxyadenosine + L-Methionine + Formate + CO (R03472, EC 4.1.99.17). Catalysed by phosphomethylpyrimidine synthase: MPR_3379.
7. 4-Amino-2-methyl-5-(phosphooxymethyl)pyrimidine <=> 4-Amino-5-hydroxymethyl-2-methylpyrimidine diphosphate. ATP + 4-Amino-2-methyl-5-(phosphooxymethyl)pyrimidine <=> ADP + 4-Amino-5-hydroxymethyl-2-methylpyrimidine diphosphate (R04509, EC 2.7.4.7). Catalysed by hydroxymethylpyrimidine/phosphomethylpyrimidine kinase: MPR_3381.
8. 4-Amino-5-hydroxymethyl-2-methylpyrimidine diphosphate + 2-(2-Carboxy-4-methylthiazol-5-yl)ethyl phosphate <=> Thiamin monophosphate. 4-Amino-5-hydroxymethyl-2-methylpyrimidine diphosphate + 2-(2-Carboxy-4-methylthiazol-5-yl)ethyl phosphate <=> Thiamin monophosphate + Diphosphate + CO2 (R10712, EC 2.5.1.3). Catalysed by thiamine-phosphate pyrophosphorylase: MPR_3380, MPR_3382.
9. Thiamin monophosphate <=> Thiamin diphosphate. ATP + Thiamin monophosphate <=> ADP + Thiamin diphosphate (R00617, EC 2.7.4.16). Catalysed by thiamine-monophosphate kinase: MPR_3483.

[De novo pyrimidine biosynthesis, glutamine (+ PRPP) => UMP (module M00051, partly present)]
1. L-Glutamine <=> Carbamoyl phosphate. 2 ATP + L-Glutamine + HCO3- + H2O <=> 2 ADP + Orthophosphate + L-Glutamate + Carbamoyl phosphate (R00575, EC 6.3.5.5). Catalysed by carbamoyl-phosphate synthase large subunit: MPR_0930, MPR_2129; carbamoyl-phosphate synthase small subunit: MPR_3097.
2. Carbamoyl phosphate <=> N-Carbamoyl-L-aspartate. Carbamoyl phosphate + L-Aspartate <=> Orthophosphate + N-Carbamoyl-L-aspartate (R01397, EC 2.1.3.2). Catalysed by aspartate carbamoyltransferase catalytic subunit: MPR_2345.
3. N-Carbamoyl-L-aspartate <=> (S)-Dihydroorotate. (S)-Dihydroorotate + H2O <=> N-Carbamoyl-L-aspartate (R01993, EC 3.5.2.3). Catalysed by dihydroorotase: MPR_1543, MPR_3334.
4. (S)-Dihydroorotate <=> Orotate. (S)-Dihydroorotate + Quinone <=> Orotate + Hydroquinone (R01868, EC 1.3.5.2). Catalysed by dihydroorotate dehydrogenase: MPR_2525.
5. Orotate + 5-Phospho-alpha-D-ribose 1-diphosphate <=> Orotidine 5'-phosphate. Orotidine 5'-phosphate + Diphosphate <=> Orotate + 5-Phospho-alpha-D-ribose 1-diphosphate (R01870, EC 2.4.2.10). Catalysed by orotate phosphoribosyltransferase: MPR_0763.
6. Orotidine 5'-phosphate <=> UMP. Orotidine 5'-phosphate <=> UMP + CO2 (R00965, EC 4.1.1.23). Catalysed by orotidine-5'-phosphate decarboxylase: MPR_1441.

[Arginine biosynthesis, glutamate => acetylcitrulline => arginine (module M00845, partly present)]
1. L-Glutamate <=> N-Acetyl-L-glutamate. Reaction R00259. No gene is listed for this step.
2. N-Acetyl-L-glutamate <=> N-Acetyl-L-glutamate 5-phosphate. ATP + N-Acetyl-L-glutamate <=> ADP + N-Acetyl-L-glutamate 5-phosphate (R02649, EC 2.7.2.8). Catalysed by acetylglutamate kinase: MPR_3622.
3. N-Acetyl-L-glutamate 5-phosphate <=> N-Acetyl-L-glutamate 5-semialdehyde. N-Acetyl-L-glutamate 5-semialdehyde + Orthophosphate + NADP+ <=> N-Acetyl-L-glutamate 5-phosphate + NADPH + H+ (R03443, EC 1.2.1.38). Catalysed by N-acetyl-gamma-glutamyl-phosphate reductase: MPR_3625.
4. N-Acetyl-L-glutamate 5-semialdehyde <=> N-Acetylornithine. N-Acetylornithine + 2-Oxoglutarate <=> N-Acetyl-L-glutamate 5-semialdehyde + L-Glutamate (R02283, EC 2.6.1.11). Catalysed by acetylornithine/N-succinyldiaminopimelate aminotransferase: MPR_1130, MPR_3624.
5. N-Acetylornithine + Carbamoyl phosphate <=> N-Acetyl-L-citrulline. Reaction R07245. No gene is listed for this step.
6. N-Acetyl-L-citrulline <=> L-Citrulline. N-Acetyl-L-citrulline + H2O <=> Acetate + L-Citrulline (R09107, EC 3.5.1.16). Catalysed by acetylornithine deacetylase: MPR_3621.
7. L-Citrulline + L-Aspartate <=> N-(L-Arginino)succinate. ATP + L-Citrulline + L-Aspartate <=> AMP + Diphosphate + N-(L-Arginino)succinate (R01954, EC 6.3.4.5). Catalysed by argininosuccinate synthase: MPR_3626.
8. N-(L-Arginino)succinate <=> L-Arginine + Fumarate. N-(L-Arginino)succinate <=> Fumarate + L-Arginine (R01086, EC 4.3.2.1). Catalysed by argininosuccinate lyase: MPR_3620.

[PreQ1 biosynthesis, GTP => 7-Aminomethyl-7-deazaguanine (module M00988, partly present)]
1. GTP <=> Formamidopyrimidine nucleoside triphosphate. Reaction R00428 (MPR_1256), as in step 1 of module M00126.
2. Formamidopyrimidine nucleoside triphosphate <=> 2,5-Diaminopyrimidine nucleoside triphosphate. Reaction R05046 (MPR_1256), as in step 2 of module M00126.
3. 2,5-Diaminopyrimidine nucleoside triphosphate <=> 2,5-Diamino-6-(5'-triphosphoryl-3',4'-trihydroxy-2'-oxopentyl)-amino-4-oxopyrimidine. Reaction R05048 (MPR_1256), as in step 3 of module M00126.
4. 2,5-Diamino-6-(5'-triphosphoryl-3',4'-trihydroxy-2'-oxopentyl)-amino-4-oxopyrimidine <=> 7,8-Dihydroneopterin 3'-triphosphate. Reaction R04639 (MPR_1256), as in step 4 of module M00126.
5. 7,8-Dihydroneopterin 3'-triphosphate <=> 6-Carboxy-5,6,7,8-tetrahydropterin. 7,8-Dihydroneopterin 3'-triphosphate + H2O <=> 6-Carboxy-5,6,7,8-tetrahydropterin + Acetaldehyde + Triphosphate (R09959, EC 4.1.2.50). Catalysed by 6-pyruvoyltetrahydropterin/6-carboxytetrahydropterin synthase: MPR_0251, MPR_2924.
6. 6-Carboxy-5,6,7,8-tetrahydropterin <=> 7-Carboxy-7-carbaguanine. 6-Carboxy-5,6,7,8-tetrahydropterin <=> 7-Carboxy-7-carbaguanine + Ammonia (R10002, EC 4.3.99.3). Catalysed by 7-carboxy-7-deazaguanine synthase: MPR_0687.
7. 7-Carboxy-7-carbaguanine <=> 7-Cyano-7-carbaguanine. Reaction R09978. No gene is listed for this step.
8. 7-Cyano-7-carbaguanine <=> 7-Aminomethyl-7-carbaguanine. Reaction R07605. No gene is listed for this step.

[Shikimate pathway, phosphoenolpyruvate + erythrose-4P => chorismate (module M00022, partly present)]
1. Phosphoenolpyruvate + D-Erythrose 4-phosphate <=> 2-Dehydro-3-deoxy-D-arabino-heptonate 7-phosphate. Reaction R01826. No gene is listed for this step.
2. 2-Dehydro-3-deoxy-D-arabino-heptonate 7-phosphate <=> 3-Dehydroquinate. 2-Dehydro-3-deoxy-D-arabino-heptonate 7-phosphate <=> 3-Dehydroquinate + Orthophosphate (R03083, EC 4.2.3.4). Catalysed by 3-dehydroquinate synthase: MPR_1784.
3. 3-Dehydroquinate <=> 3-Dehydroshikimate. 3-Dehydroquinate <=> 3-Dehydroshikimate + H2O (R03084, EC 4.2.1.10). Catalysed by 3-dehydroquinate dehydratase II: MPR_0867.
4. 3-Dehydroshikimate <=> Shikimate. Reaction R02413. No gene is listed for this step.
5. Shikimate <=> Shikimate 3-phosphate. ATP + Shikimate <=> ADP + Shikimate 3-phosphate (R02412, EC 2.7.1.71). Catalysed by shikimate kinase: MPR_2852.
6. Shikimate 3-phosphate <=> 5-O-(1-Carboxyvinyl)-3-phosphoshikimate. Phosphoenolpyruvate + Shikimate 3-phosphate <=> Orthophosphate + 5-O-(1-Carboxyvinyl)-3-phosphoshikimate (R03460, EC 2.5.1.19). Catalysed by 3-phosphoshikimate 1-carboxyvinyltransferase: MPR_0674.
7. 5-O-(1-Carboxyvinyl)-3-phosphoshikimate <=> Chorismate. 5-O-(1-Carboxyvinyl)-3-phosphoshikimate <=> Chorismate + Orthophosphate (R01714, EC 4.2.3.5). Catalysed by chorismate synthase: MPR_1676.

[C5 isoprenoid biosynthesis, mevalonate pathway (module M00095, partly present)]
1. Acetyl-CoA <=> Acetoacetyl-CoA. 2 Acetyl-CoA <=> CoA + Acetoacetyl-CoA (R00238, EC 2.3.1.16, 2.3.1.9). Catalysed by acetyl-CoA C-acetyltransferase: MPR_0827, MPR_2814; acetyl-CoA acyltransferase: MPR_1455.
2. Acetoacetyl-CoA + Acetyl-CoA <=> (S)-3-Hydroxy-3-methylglutaryl-CoA. (S)-3-Hydroxy-3-methylglutaryl-CoA + CoA <=> Acetyl-CoA + H2O + Acetoacetyl-CoA (R01978, EC 2.3.3.10). Catalysed by hydroxymethylglutaryl-CoA synthase: MPR_1283.
3. (S)-3-Hydroxy-3-methylglutaryl-CoA <=> (R)-Mevalonate. Reaction R02082. No gene is listed for this step.
4. (R)-Mevalonate <=> (R)-5-Phosphomevalonate. ATP + (R)-Mevalonate <=> ADP + (R)-5-Phosphomevalonate (R02245, EC 2.7.1.36). Catalysed by mevalonate kinase: MPR_0414.
5. (R)-5-Phosphomevalonate <=> (R)-5-Diphosphomevalonate. Reaction R03245. No gene is listed for this step.
6. (R)-5-Diphosphomevalonate <=> Isopentenyl diphosphate. ATP + (R)-5-Diphosphomevalonate <=> ADP + Orthophosphate + Isopentenyl diphosphate + CO2 (R01121, EC 4.1.1.33). Catalysed by diphosphomevalonate decarboxylase: MPR_0409.
7. Isopentenyl diphosphate <=> Dimethylallyl diphosphate (R01123, EC 5.3.3.2). Catalysed by isopentenyl-diphosphate Delta-isomerase: MPR_2925.

[Pyrimidine deoxyribonucleotide biosynthesis, UDP => dTTP (module M00938, partly present)]
1. UDP <=> dUDP. Reaction R02018 (MPR_0040, MPR_0478, MPR_0041, MPR_0477), as in step 7 of module M00053.
2. dUDP <=> dUTP. Reaction R02331 (MPR_2789), as in step 8 of module M00053.
3. dUTP <=> dUMP. dUTP + H2O <=> dUMP + Diphosphate (R02100, EC 3.6.1.23). Catalysed by dUTP diphosphatase: MPR_3598.
4. dUMP <=> dTMP. dUMP + 5,10-Methylenetetrahydrofolate <=> Dihydrofolate + dTMP (R02101, EC 2.1.1.45). Catalysed by thymidylate synthase: MPR_0646.
5. dTMP <=> dTDP. Reaction R02094. No gene is listed for this step.
6. dTDP <=> dTTP. ATP + dTDP <=> ADP + dTTP (R02093, EC 2.7.4.6). Catalysed by nucleoside-diphosphate kinase: MPR_2789.

[Tyrosine degradation, tyrosine => homogentisate (module M00044, partly present)]
1. L-Tyrosine <=> 3-(4-Hydroxyphenyl)pyruvate. L-Tyrosine + 2-Oxoglutarate <=> 3-(4-Hydroxyphenyl)pyruvate + L-Glutamate (R00734, EC 2.6.1.1, 2.6.1.9). Catalysed by aspartate aminotransferase: MPR_0429, MPR_2555; histidinol-phosphate aminotransferase: MPR_2569, MPR_3495.
2. 3-(4-Hydroxyphenyl)pyruvate <=> Homogentisate. 3-(4-Hydroxyphenyl)pyruvate + Oxygen <=> Homogentisate + CO2 (R02521, EC 1.13.11.27). Catalysed by 4-hydroxyphenylpyruvate dioxygenase: MPR_0174.
3. Homogentisate <=> 4-Maleylacetoacetate. Homogentisate + Oxygen <=> 4-Maleylacetoacetate (R02519, EC 1.13.11.5). Catalysed by homogentisate 1,2-dioxygenase: MPR_0173.
4. 4-Maleylacetoacetate <=> 4-Fumarylacetoacetate. Reaction R03181. No gene is listed for this step.
5. 4-Fumarylacetoacetate <=> Acetoacetate + Fumarate. Acetoacetate + Fumarate <=> 4-Fumarylacetoacetate + H2O (R01364, EC 3.7.1.2). Catalysed by fumarylacetoacetase: MPR_1479.

[UDP-MurNAc biosynthesis, Fru-6P => UDP-MurNAc (module M00995, partly present)]
1. D-Fructose 6-phosphate <=> D-Glucosamine 6-phosphate. L-Glutamine + D-Fructose 6-phosphate <=> L-Glutamate + D-Glucosamine 6-phosphate (R00768, EC 2.6.1.16). Catalysed by glutamine---fructose-6-phosphate transaminase (isomerizing): MPR_0144.
2. D-Glucosamine 6-phosphate <=> alpha-D-Glucosamine 1-phosphate. Reaction R02060. No gene is listed for this step.
3. alpha-D-Glucosamine 1-phosphate <=> N-Acetyl-alpha-D-glucosamine 1-phosphate. Reaction R05332. No gene is listed for this step.
4. N-Acetyl-alpha-D-glucosamine 1-phosphate <=> UDP-N-acetyl-alpha-D-glucosamine. Reaction R00416. No gene is listed for this step.
5. UDP-N-acetyl-alpha-D-glucosamine <=> UDP-N-acetyl-3-(1-carboxyvinyl)-D-glucosamine. Phosphoenolpyruvate + UDP-N-acetyl-alpha-D-glucosamine <=> UDP-N-acetyl-3-(1-carboxyvinyl)-D-glucosamine + Orthophosphate (R00660, EC 2.5.1.7). Catalysed by UDP-N-acetylglucosamine 1-carboxyvinyltransferase: MPR_0865.
6. UDP-N-acetyl-3-(1-carboxyvinyl)-D-glucosamine <=> UDP-N-acetylmuramate. UDP-N-acetylmuramate + NAD+ <=> UDP-N-acetyl-3-(1-carboxyvinyl)-D-glucosamine + NADH + H+ (R03191, EC 1.3.1.98). Catalysed by UDP-N-acetylmuramate dehydrogenase: MPR_3000. Alternatively: UDP-N-acetylmuramate + NADP+ <=> UDP-N-acetyl-3-(1-carboxyvinyl)-D-glucosamine + NADPH + H+ (R03192, EC 1.3.1.98). Catalysed by UDP-N-acetylmuramate dehydrogenase: MPR_3000.

[Phenylalanine biosynthesis, chorismate => phenylpyruvate => phenylalanine (module M00024, partly present)]
1. Chorismate <=> Prephenate (R01715, EC 5.4.99.5). Catalysed by chorismate mutase: MPR_0659.
2. Prephenate <=> Phenylpyruvate. Prephenate <=> Phenylpyruvate + H2O + CO2 (R01373, EC 4.2.1.51). Catalysed by prephenate dehydratase: MPR_2355.
3. Phenylpyruvate <=> L-Phenylalanine. L-Phenylalanine + 2-Oxoglutarate <=> Phenylpyruvate + L-Glutamate (R00694, EC 2.6.1.1, 2.6.1.9). Catalysed by aspartate aminotransferase: MPR_0429, MPR_2555; histidinol-phosphate aminotransferase: MPR_2569, MPR_3495.

[Polyamine biosynthesis, arginine => agmatine => putrescine => spermidine (module M00133, partly present)]
1. L-Arginine <=> Agmatine. L-Arginine <=> Agmatine + CO2 (R00566, EC 4.1.1.19). Catalysed by arginine decarboxylase: MPR_1785.
2. Agmatine <=> Putrescine. Agmatine + H2O <=> Putrescine + Urea (R01157, EC 3.5.3.11). Catalysed by agmatinase: MPR_0677.
3. New starting compound: S-Adenosyl-L-methionine <=> S-Adenosylmethioninamine. Reaction R00178. No gene is listed for this step.
4. S-Adenosylmethioninamine + Putrescine <=> Spermidine. S-Adenosylmethioninamine + Putrescine <=> 5'-Methylthioadenosine + Spermidine (R01920, EC 2.5.1.16). Catalysed by spermidine synthase: MPR_1692.

[Propanoyl-CoA metabolism, propanoyl-CoA => succinyl-CoA (module M00741, partly present)]
1. Propanoyl-CoA <=> (S)-Methylmalonyl-CoA. ATP + Propanoyl-CoA + HCO3- <=> ADP + Orthophosphate + (S)-Methylmalonyl-CoA (R01859, EC 6.4.1.3). Catalysed by propionyl-CoA carboxylase beta subunit: MPR_3486.
2. (S)-Methylmalonyl-CoA <=> (R)-Methylmalonyl-CoA. (R)-Methylmalonyl-CoA <=> (S)-Methylmalonyl-CoA (R02765, EC 5.1.99.1). Catalysed by methylmalonyl-CoA/ethylmalonyl-CoA epimerase: MPR_0453.
3. (R)-Methylmalonyl-CoA <=> Succinyl-CoA (R00833, EC 5.4.99.2). Catalysed by methylmalonyl-CoA mutase: MPR_0745, MPR_0746.

[Assimilatory sulfate reduction, sulfate => H2S (module M00176, partly present)]
1. Sulfate <=> Adenylyl sulfate. ATP + Sulfate <=> Diphosphate + Adenylyl sulfate (R00529, EC 2.7.7.4). Catalysed by sulfate adenylyltransferase subunit 1: MPR_1884; sulfate adenylyltransferase subunit 2: MPR_1885.
2. Adenylyl sulfate <=> 3'-Phosphoadenylyl sulfate. Reaction R00509. No gene is listed for this step.
3. 3'-Phosphoadenylyl sulfate <=> Sulfite. Thioredoxin + 3'-Phosphoadenylyl sulfate <=> Thioredoxin disulfide + Sulfite + Adenosine 3',5'-bisphosphate (R02021, EC 1.8.4.8). Catalysed by phosphoadenosine phosphosulfate reductase: MPR_1886.
4. Sulfite <=> Hydrogen sulfide. Hydrogen sulfide + 3 NADP+ + 3 H2O <=> Sulfite + 3 NADPH + 3 H+ (R00858, EC 1.8.1.2). Catalysed by sulfite reductase (NADPH) flavoprotein alpha-component: MPR_1880; sulfite reductase (NADPH) hemoprotein beta-component: MPR_1879.

[Isoleucine biosynthesis, pyruvate => 2-oxobutanoate (module M00535, partly present)]
1. Pyruvate <=> (R)-2-Methylmalate. Reaction R07399. No gene is listed for this step.
2. (R)-2-Methylmalate <=> 2-Methylmaleate. (R)-2-Methylmalate <=> 2-Methylmaleate + H2O (R03896, EC 4.2.1.35). Catalysed by 3-isopropylmalate/(R)-2-methylmalate dehydratase large subunit: MPR_0935; 3-isopropylmalate/(R)-2-methylmalate dehydratase small subunit: MPR_0934.
3. 2-Methylmaleate <=> D-erythro-3-Methylmalate. 2-Methylmaleate + H2O <=> D-erythro-3-Methylmalate (R03898, EC 4.2.1.35). Catalysed by 3-isopropylmalate/(R)-2-methylmalate dehydratase large subunit: MPR_0935; 3-isopropylmalate/(R)-2-methylmalate dehydratase small subunit: MPR_0934.
4. D-erythro-3-Methylmalate <=> 2-Oxobutanoate. 2-Oxobutanoate + CO2 + NADH + H+ <=> D-erythro-3-Methylmalate + NAD+ (R00994, EC 1.1.1.85). Catalysed by 3-isopropylmalate dehydrogenase: MPR_0933.

[Guanine ribonucleotide degradation, GMP => Urate (module M00959, partly present)]
1. GMP <=> Guanosine. GMP + H2O <=> Guanosine + Orthophosphate (R01227, EC 3.1.3.5). Catalysed by 5'/3'-nucleotidase: MPR_0371.
2. Guanosine <=> Guanine. Guanosine + Orthophosphate <=> Guanine + alpha-D-Ribose 1-phosphate (R02147, EC 2.4.2.1). Catalysed by purine-nucleoside phosphorylase: MPR_0989.
3. Guanine <=> Xanthine. Guanine + H2O <=> Xanthine + Ammonia (R01676, EC 3.5.4.3). Catalysed by guanine deaminase: MPR_3041.
4. Xanthine <=> Urate. Reaction R02103 or R02107. No gene is listed for this step.

[Thiamine salvage pathway, HMP/HET => TMP (module M00899, partly present)]
1. 5-(2-Hydroxyethyl)-4-methylthiazole <=> 4-Methyl-5-(2-phosphooxyethyl)thiazole. Reaction R04448. No gene is listed for this step.
